One subsystem of Lactobacillus casei str. Zhang (Tjmoutinho/Lactobacillus), a genome-scale metabolic model of Lacticaseibacillus casei str. Zhang: 11 reactions and 20 genes.
The model file names no subsystems; reactions are grouped by the subsystem or pathway that their identifiers have in BiGG, VMH, KEGG or MetaCyc, so a group may be only a fragment of its pathway.

1. (R)-Lactate:ferricytochrome-c 2-oxidoreductase, EC 1.1.2.4
   2 Cytochrome c3+ + D-Lactate <=> Pyruvate + 2 H+ + 2 Cytochrome c2+  (cytosol)
   Genes: 498216_._13_._peg_._154 or 498216_._13_._peg_._2053

2. Pyruvate:oxygen 2-oxidoreductase (phosphorylating), EC 1.2.3.3
   O2 + Phosphate + Pyruvate + H+ => CO2 + H2O2 + Acetylphosphate  (cytosol)
   Genes: 498216_._13_._peg_._1722 or 498216_._13_._peg_._2039

3. (R)-Lactate:NAD+ oxidoreductase, EC 1.1.1.28
   NAD + D-Lactate <=> NADH + Pyruvate + H+  (cytosol)
   Genes: (498216_._13_._peg_._154 or 498216_._13_._peg_._2053) or (498216_._13_._peg_._154 or 498216_._13_._peg_._2053)

4. (S)-Lactate:ferricytochrome-c 2-oxidoreductase, EC 1.1.2.3
   2 Cytochrome c3+ + L-Lactate <=> Pyruvate + 2 H+ + 2 Cytochrome c2+  (cytosol)
   Genes: 498216_._13_._peg_._1254 or 498216_._13_._peg_._2429 or 498216_._13_._peg_._2487 or 498216_._13_._peg_._546

5. ATP:pyruvate,phosphate phosphotransferase, EC 2.7.9.1
   ATP + Phosphate + Pyruvate <=> PPi + AMP + Phosphoenolpyruvate + 2 H+  (cytosol)
   Genes: 498216_._13_._peg_._2241

6. Acetyl-CoA:formate C-acetyltransferase, EC 2.3.1.54
   Acetyl-CoA + Formate <=> CoA + Pyruvate  (cytosol)
   Genes: 498216_._13_._peg_._1348 or 498216_._13_._peg_._1350

7. oxaloacetate carboxy-lyase (pyruvate-forming), EC 1.1.1.38, 1.1.1.40, 4.1.1.112
   Oxaloacetate + H+ => CO2 + Pyruvate  (cytosol)
   Genes: 498216_._13_._peg_._1791 or 498216_._13_._peg_._1799 or 498216_._13_._peg_._1798 or 498216_._13_._peg_._1435

8. (S)-lactaldehyde:NAD+ oxidoreductase, EC 1.2.1.-, 1.2.1.21, 1.2.1.22
   H2O + NAD + L-Lactaldehyde <=> NADH + 2 H+ + L-Lactate  (cytosol)
   Genes: 498216_._13_._peg_._2323

9. (S)-lactate acetaldehyde-lyase (formate-forming), EC 4.1.2.36
   L-Lactate <=> Formate + Acetaldehyde  (cytosol)
   Genes: 498216_._13_._peg_._290 or 498216_._13_._peg_._9

10. (S)-malate:NAD+ oxidoreductase (decarboxylating), EC 1.1.1.38, 1.1.1.39
   NAD + L-Malate => NADH + CO2 + Pyruvate  (cytosol)
   Genes: 498216_._13_._peg_._671

11. (S)-Malate:NADP+ oxidoreductase(oxaloacetate-decarboxylating), EC 1.1.1.40
   NADP + L-Malate => NADPH + CO2 + Pyruvate  (cytosol)
   Genes: 498216_._13_._peg_._2787

Genes: 498216_._13_._peg_._1722, 498216_._13_._peg_._2039, 498216_._13_._peg_._154, 498216_._13_._peg_._2053, 498216_._13_._peg_._1791, 498216_._13_._peg_._1799, 498216_._13_._peg_._1798, 498216_._13_._peg_._1435, 498216_._13_._peg_._1254, 498216_._13_._peg_._2429, 498216_._13_._peg_._2487, 498216_._13_._peg_._546, 498216_._13_._peg_._2323, 498216_._13_._peg_._2241, 498216_._13_._peg_._671, 498216_._13_._peg_._2787, 498216_._13_._peg_._290, 498216_._13_._peg_._9, 498216_._13_._peg_._1348, 498216_._13_._peg_._1350

Subsystem: Pyruvate metabolism